# Biosynthesis of cofactors - Mycobacterium tuberculosis KZN 605 (part 1 of 2)
KEGG pathway mtz01240
Organism: Mycobacterium tuberculosis KZN 605 (Prokaryotes > Bacteria > Actinomycetota > Mycobacterium)
Projected from a reference pathway through KEGG orthologs, so not all of it need apply to this organism.
Class: Pathway map

## Cobalamin biosynthesis, cobyrinate a,c-diamide => cobalamin (module M00122, complete in this genome)
Step 1: Cob(II)yrinate a,c diamide => Adenosyl cobyrinate a,c diamide. 2 ATP + 2 Cob(II)yrinate a,c diamide + [Reduced NADPH---hemoprotein reductase] <=> 2 Triphosphate + 2 Adenosyl cobyrinate a,c diamide + [Oxidized NADPH---hemoprotein reductase] (R12184, EC 2.5.1.17). Catalysed by cob(I)alamin adenosyltransferase: TBXG_002646; cob(I)alamin adenosyltransferase: TBXG_001113.
Step 2: Adenosyl cobyrinate a,c diamide => Adenosyl cobyrinate hexaamide. Adenosyl cobyrinate a,c diamide + 4 L-Glutamine + 4 ATP + 4 H2O <=> Adenosyl cobyrinate hexaamide + 4 L-Glutamate + 4 Orthophosphate + 4 ADP (R05225, EC 6.3.5.10). Catalysed by adenosylcobyric acid synthase: TBXG_000258.
Step 3: Adenosyl cobyrinate hexaamide => Adenosyl cobinamide. ATP + Adenosyl cobyrinate hexaamide + (R)-1-Aminopropan-2-ol <=> ADP + Orthophosphate + Adenosyl cobinamide (R07302, EC 6.3.1.10). Catalysed by adenosylcobinamide-phosphate synthase: TBXG_001726.
Step 4: Adenosyl cobinamide => Adenosyl cobinamide phosphate. Adenosyl cobinamide + ATP <=> Adenosyl cobinamide phosphate + ADP (R05221, EC 2.7.1.156). Catalysed by adenosylcobinamide kinase / adenosylcobinamide-phosphate guanylyltransferase: TBXG_000257. Alternatively: Adenosyl cobinamide + GTP <=> Adenosyl cobinamide phosphate + GDP (R06558, EC 2.7.1.156). Catalysed by adenosylcobinamide kinase / adenosylcobinamide-phosphate guanylyltransferase: TBXG_000257.
- Alternative to steps 3-4: Adenosyl cobyrinate hexaamide => Adenosyl cobinamide phosphate. Adenosyl cobyrinate hexaamide + D-1-Aminopropan-2-ol O-phosphate + ATP <=> Adenosyl cobinamide phosphate + ADP + Orthophosphate (R06529, EC 6.3.1.10). Catalysed by adenosylcobinamide-phosphate synthase: TBXG_001726.
Step 5: Adenosyl cobinamide phosphate => Adenosine-GDP-cobinamide. Adenosyl cobinamide phosphate + GTP <=> Adenosine-GDP-cobinamide + Diphosphate (R05222, EC 2.7.7.62). Catalysed by adenosylcobinamide kinase / adenosylcobinamide-phosphate guanylyltransferase: TBXG_000257.
Step 6: New starting compound: Dimethylbenzimidazole => N1-(5-Phospho-alpha-D-ribosyl)-5,6-dimethylbenzimidazole. Nicotinate D-ribonucleotide + Dimethylbenzimidazole <=> Nicotinate + N1-(5-Phospho-alpha-D-ribosyl)-5,6-dimethylbenzimidazole + H+ (R04148, EC 2.4.2.21). Catalysed by nicotinate-nucleotide--dimethylbenzimidazole phosphoribosyltransferase: TBXG_001756.
Step 7: N1-(5-Phospho-alpha-D-ribosyl)-5,6-dimethylbenzimidazole => alpha-Ribazole. N1-(5-Phospho-alpha-D-ribosyl)-5,6-dimethylbenzimidazole + H2O <=> alpha-Ribazole + Orthophosphate (R04594, EC 3.1.3.73). Catalysed by ribonuclease H / adenosylcobalamin/alpha-ribazole phosphatase: TBXG_001734.
Step 8: Adenosine-GDP-cobinamide + alpha-Ribazole => Cobamide coenzyme. Cobamide coenzyme + GMP <=> Adenosine-GDP-cobinamide + alpha-Ribazole (R05223, EC 2.7.8.26). Catalysed by adenosylcobinamide-GDP ribazoletransferase: TBXG_001755.

## Heme biosynthesis, bacteria, glutamyl-tRNA => coproporphyrin III => heme (module M00926, complete in this genome)
Step 1: L-Glutamyl-tRNA(Glu) => (S)-4-Amino-5-oxopentanoate. L-Glutamyl-tRNA(Glu) + NADPH + H+ <=> (S)-4-Amino-5-oxopentanoate + tRNA(Glu) + NADP+ (R04109, EC 1.2.1.70). Catalysed by glutamyl-tRNA reductase: TBXG_000513.
Step 2: (S)-4-Amino-5-oxopentanoate => 5-Aminolevulinate. 5-Aminolevulinate <=> (S)-4-Amino-5-oxopentanoate (R02272, EC 5.4.3.8). Catalysed by glutamate-1-semialdehyde 2,1-aminomutase: TBXG_000528.
Step 3: 5-Aminolevulinate => Porphobilinogen. 2 5-Aminolevulinate <=> Porphobilinogen + 2 H2O (R00036, EC 4.2.1.24). Catalysed by porphobilinogen synthase: TBXG_000516.
Step 4: Porphobilinogen => Hydroxymethylbilane. 4 Porphobilinogen + H2O <=> Hydroxymethylbilane + 4 Ammonia (R00084, EC 2.5.1.61). Catalysed by hydroxymethylbilane synthase: TBXG_000514.
Step 5: Hydroxymethylbilane => Uroporphyrinogen III. Hydroxymethylbilane <=> Uroporphyrinogen III + H2O (R03165, EC 4.2.1.75). Catalysed by uroporphyrinogen-III synthase: TBXG_000263; uroporphyrinogen III methyltransferase / synthase: TBXG_000515.
Step 6: Uroporphyrinogen III => Coproporphyrinogen III. Uroporphyrinogen III <=> Coproporphyrinogen III + 4 CO2 (R03197, EC 4.1.1.37). Catalysed by uroporphyrinogen decarboxylase: TBXG_001286.
Step 7: Coproporphyrinogen III => Coproporphyrin III. Coproporphyrinogen III + 3 Oxygen <=> Coproporphyrin III + 3 Hydrogen peroxide (R04178, EC 1.3.3.15). Catalysed by protoporphyrinogen/coproporphyrinogen III oxidase: TBXG_001287.
Step 8: Coproporphyrin III => Fe-coproporphyrin III. Fe-coproporphyrin III + 2 H+ <=> Coproporphyrin III + Fe2+ (R11329, EC 4.99.1.9). Catalysed by protoporphyrin/coproporphyrin ferrochelatase: TBXG_002475.
Step 9: Fe-coproporphyrin III => Heme. Fe-coproporphyrin III + 2 Hydrogen peroxide <=> Heme + 2 CO2 + 4 H2O (R11522, EC 1.3.98.5). Catalysed by hydrogen peroxide-dependent heme synthase: TBXG_001288.

## Siroheme biosynthesis, glutamyl-tRNA => siroheme (module M00846, complete in this genome)
Step 1: L-Glutamyl-tRNA(Glu) => (S)-4-Amino-5-oxopentanoate. Reaction R04109 (TBXG_000513), as in step 1 of module M00926.
Step 2: (S)-4-Amino-5-oxopentanoate => 5-Aminolevulinate. Reaction R02272 (TBXG_000528), as in step 2 of module M00926.
Step 3: 5-Aminolevulinate => Porphobilinogen. Reaction R00036 (TBXG_000516), as in step 3 of module M00926.
Step 4: Porphobilinogen => Hydroxymethylbilane. Reaction R00084 (TBXG_000514), as in step 4 of module M00926.
Step 5: Hydroxymethylbilane => Uroporphyrinogen III. Reaction R03165 (TBXG_000263, TBXG_000515), as in step 5 of module M00926.
Step 6: Uroporphyrinogen III => Precorrin 2. 2 S-Adenosyl-L-methionine + Uroporphyrinogen III <=> 2 S-Adenosyl-L-homocysteine + Precorrin 2 (R03194, EC 2.1.1.107). Catalysed by uroporphyrin-III C-methyltransferase / precorrin-2 dehydrogenase / sirohydrochlorin ferrochelatase: TBXG_001115; uroporphyrinogen III methyltransferase / synthase: TBXG_000515.
Step 7: Precorrin 2 => Sirohydrochlorin. Precorrin 2 + NAD+ <=> Sirohydrochlorin + NADH + H+ (R03947, EC 1.3.1.76). Catalysed by uroporphyrin-III C-methyltransferase / precorrin-2 dehydrogenase / sirohydrochlorin ferrochelatase: TBXG_001115.
Step 8: Sirohydrochlorin => Siroheme. Siroheme + 2 H+ <=> Fe2+ + Sirohydrochlorin (R02864, EC 4.99.1.4). Catalysed by uroporphyrin-III C-methyltransferase / precorrin-2 dehydrogenase / sirohydrochlorin ferrochelatase: TBXG_001115.

## Pyrimidine ribonucleotide biosynthesis, UMP => UDP/UTP,CDP/CTP (module M00052, complete in this genome)
Step 1: UMP <=> UDP. ATP + UMP <=> ADP + UDP (R00158, EC 2.7.4.22). Catalysed by uridylate kinase: TBXG_001078.
Step 2: UDP <=> UTP. ATP + UDP <=> ADP + UTP (R00156, EC 2.7.4.6). Catalysed by nucleoside-diphosphate kinase: TBXG_001513.
Step 3: UTP => CTP. ATP + UTP + Ammonia <=> ADP + Orthophosphate + CTP (R00571, EC 6.3.4.2). Catalysed by CTP synthase: TBXG_002279. Alternatively: ATP + UTP + L-Glutamine + H2O <=> ADP + Orthophosphate + CTP + L-Glutamate (R00573, EC 6.3.4.2). Catalysed by CTP synthase: TBXG_002279.
Step 4: CTP <=> CDP. ATP + CDP <=> ADP + CTP (R00570, EC 2.7.4.6). Catalysed by nucleoside-diphosphate kinase: TBXG_001513.

## NAD biosynthesis, aspartate => quinolinate => NAD (module M00115, complete in this genome)
Step 1: L-Aspartate => Iminoaspartate. L-Aspartate + Oxygen <=> Iminoaspartate + Hydrogen peroxide (R00481, EC 1.4.3.16). Catalysed by L-aspartate oxidase: TBXG_002381.
Step 2: Iminoaspartate => Quinolinate. Quinolinate + 2 H2O + Orthophosphate <=> Iminoaspartate + Glycerone phosphate (R04292, EC 2.5.1.72). Catalysed by quinolinate synthase: TBXG_002382.
Step 3: Quinolinate => Nicotinate D-ribonucleotide. Nicotinate D-ribonucleotide + Diphosphate + CO2 <=> Quinolinate + 5-Phospho-alpha-D-ribose 1-diphosphate (R03348, EC 2.4.2.19). Catalysed by nicotinate-nucleotide pyrophosphorylase (carboxylating): TBXG_002380.
Step 4: Nicotinate D-ribonucleotide => Deamino-NAD+. ATP + Nicotinate D-ribonucleotide <=> Diphosphate + Deamino-NAD+ (R03005, EC 2.7.7.18). Catalysed by nicotinate-nucleotide adenylyltransferase: TBXG_001539.
Step 5: Deamino-NAD+ => NAD+. ATP + Deamino-NAD+ + L-Glutamine + H2O <=> AMP + Diphosphate + NAD+ + L-Glutamate (R00257, EC 6.3.5.1). Catalysed by NAD+ synthase (glutamine-hydrolysing): TBXG_001520.

## Coenzyme A biosynthesis, pantothenate => CoA (module M00120, complete in this genome)
Step 1: Pantothenate => D-4'-Phosphopantothenate. ATP + Pantothenate <=> ADP + D-4'-Phosphopantothenate (R03018, EC 2.7.1.33). Catalysed by type I pantothenate kinase: TBXG_002872; type III pantothenate kinase: TBXG_003612.
Step 2: D-4'-Phosphopantothenate => (R)-4'-Phosphopantothenoyl-L-cysteine. CTP + D-4'-Phosphopantothenate + L-Cysteine <=> CMP + Diphosphate + (R)-4'-Phosphopantothenoyl-L-cysteine (R04231, EC 6.3.2.5). Catalysed by phosphopantothenoylcysteine decarboxylase / phosphopantothenate---cysteine ligase: TBXG_002569.
Step 3: (R)-4'-Phosphopantothenoyl-L-cysteine => Pantetheine 4'-phosphate. (R)-4'-Phosphopantothenoyl-L-cysteine <=> Pantetheine 4'-phosphate + CO2 (R03269, EC 4.1.1.36). Catalysed by phosphopantothenoylcysteine decarboxylase / phosphopantothenate---cysteine ligase: TBXG_002569.
Step 4: Pantetheine 4'-phosphate => Dephospho-CoA. ATP + Pantetheine 4'-phosphate <=> Diphosphate + Dephospho-CoA (R03035, EC 2.7.7.3). Catalysed by pantetheine-phosphate adenylyltransferase: TBXG_000995.
Step 5: Dephospho-CoA => CoA. ATP + Dephospho-CoA <=> ADP + CoA (R00130, EC 2.7.1.24). Catalysed by dephospho-CoA kinase: TBXG_002345.

## Biotin biosynthesis, pimeloyl-ACP/CoA => biotin (module M00123, complete in this genome)
Step 1: Pimeloyl-[acyl-carrier protein] => 8-Amino-7-oxononanoate. Pimeloyl-[acyl-carrier protein] + L-Alanine <=> 8-Amino-7-oxononanoate + Acyl-carrier protein + CO2 (R10124, EC 2.3.1.47). Catalysed by 8-amino-7-oxononanoate synthase: TBXG_000031, TBXG_002390.
Step 2: New starting compound: Pimeloyl-CoA => 8-Amino-7-oxononanoate. Pimeloyl-CoA + L-Alanine <=> 8-Amino-7-oxononanoate + CoA + CO2 (R03210, EC 2.3.1.47). Catalysed by 8-amino-7-oxononanoate synthase: TBXG_000031, TBXG_002390.
Step 3: 8-Amino-7-oxononanoate => 7,8-Diaminononanoate. S-Adenosyl-L-methionine + 8-Amino-7-oxononanoate <=> S-Adenosyl-4-methylthio-2-oxobutanoate + 7,8-Diaminononanoate (R03231, EC 2.6.1.62). Catalysed by adenosylmethionine---8-amino-7-oxononanoate aminotransferase: TBXG_002391.
Step 4: 7,8-Diaminononanoate => Dethiobiotin. ATP + 7,8-Diaminononanoate + CO2 <=> ADP + Orthophosphate + Dethiobiotin (R03182, EC 6.3.3.3). Catalysed by dethiobiotin synthetase: TBXG_002389.
Step 5: Dethiobiotin => Biotin. Dethiobiotin + Sulfur donor + 2 S-Adenosyl-L-methionine + 2 e- + 2 H+ <=> Biotin + 2 L-Methionine + 2 5'-Deoxyadenosine (R01078, EC 2.8.1.6). Catalysed by biotin synthase: TBXG_002386.

## Adenine ribonucleotide biosynthesis, IMP => ADP,ATP (module M00049, complete in this genome)
Step 1: IMP => N6-(1,2-Dicarboxyethyl)-AMP. GTP + IMP + L-Aspartate <=> GDP + Orthophosphate + N6-(1,2-Dicarboxyethyl)-AMP (R01135, EC 6.3.4.4). Catalysed by adenylosuccinate synthase: TBXG_000359.
Step 2: N6-(1,2-Dicarboxyethyl)-AMP => AMP. N6-(1,2-Dicarboxyethyl)-AMP <=> Fumarate + AMP (R01083, EC 4.3.2.2). Catalysed by adenylosuccinate lyase: TBXG_000785.
Step 3: AMP => ADP. ATP + AMP <=> 2 ADP (R00127, EC 2.7.4.3). Catalysed by adenylate kinase: TBXG_000740.
Step 4: ADP => ATP. ATP + NDP <=> ADP + Nucleoside triphosphate (R00331, EC 2.7.4.6). Catalysed by nucleoside-diphosphate kinase: TBXG_001513.

## Lipoic acid biosynthesis, plants and bacteria, octanoyl-ACP => dihydrolipoyl-E2/H (module M00881, complete in this genome)
Step 1: Octanoyl-[acp] => [Lipoyl-carrier protein E2]-N6-octanoyl-L-lysine. Octanoyl-[acp] + Lipoyl-carrier protein E2 <=> [Lipoyl-carrier protein E2]-N6-octanoyl-L-lysine + Acyl-carrier protein (R12427, EC 2.3.1.181). Catalysed by lipoyl(octanoyl) transferase: TBXG_001746.
Step 2: [Lipoyl-carrier protein E2]-N6-octanoyl-L-lysine => Enzyme N6-(dihydrolipoyl)lysine. [Lipoyl-carrier protein E2]-N6-octanoyl-L-lysine + [Fe-S] cluster scaffold protein carrying a [4Fe-4S]2+ cluster + 2 S-Adenosyl-L-methionine + 2 Reduced [2Fe-2S] ferredoxin + 8 H+ <=> Enzyme N6-(dihydrolipoyl)lysine + [Fe-S] cluster scaffold protein + 2 Hydrogen sulfide + 4 Fe2+ + 2 L-Methionine + 2 5'-Deoxyadenosine + 2 Oxidized [2Fe-2S] ferredoxin (R12423, EC 2.8.1.8). Catalysed by lipoyl synthase: TBXG_001745.
Step 3: From the substrate of step 1: Octanoyl-[acp] => [Glycine cleavage system H]-N6-octanoyl-L-lysine. Octanoyl-[acp] + Glycine cleavage system H <=> [Glycine cleavage system H]-N6-octanoyl-L-lysine + Acyl-carrier protein (R12428, EC 2.3.1.181). Catalysed by lipoyl(octanoyl) transferase: TBXG_001746.
Step 4: [Glycine cleavage system H]-N6-octanoyl-L-lysine => Dihydrolipoylprotein. [Glycine cleavage system H]-N6-octanoyl-L-lysine + [Fe-S] cluster scaffold protein carrying a [4Fe-4S]2+ cluster + 2 S-Adenosyl-L-methionine + 2 Reduced [2Fe-2S] ferredoxin + 8 H+ <=> Dihydrolipoylprotein + [Fe-S] cluster scaffold protein + 2 Hydrogen sulfide + 4 Fe2+ + 2 L-Methionine + 2 5'-Deoxyadenosine + 2 Oxidized [2Fe-2S] ferredoxin (R12424, EC 2.8.1.8). Catalysed by lipoyl synthase: TBXG_001745.

## Cobalamin biosynthesis, aerobic, uroporphyrinogen III => precorrin 2 => cobyrinate a,c-diamide (module M00925, partly present)
Step 1: Uroporphyrinogen III => Precorrin 2. Reaction R03194 (TBXG_001115, TBXG_000515), as in step 6 of module M00846.
Step 2: Precorrin 2 => Precorrin 3A. S-Adenosyl-L-methionine + Precorrin 2 <=> S-Adenosyl-L-homocysteine + Precorrin 3A + H+ (R03948, EC 2.1.1.130). Catalysed by precorrin-2 C20-methyltransferase / precorrin-3B C17-methyltransferase: TBXG_001900.
Step 3: Precorrin 3A => Precorrin 3B. Precorrin 3A + Oxygen + NADH + H+ <=> Precorrin 3B + NAD+ + H2O (R05217, EC 1.14.13.83). Catalysed by precorrin-3B synthase: TBXG_001902.
Step 4: Precorrin 3B => Precorrin 4. S-Adenosyl-L-methionine + Precorrin 3B <=> S-Adenosyl-L-homocysteine + Precorrin 4 (R05180, EC 2.1.1.131). Catalysed by precorrin-2 C20-methyltransferase / precorrin-3B C17-methyltransferase: TBXG_001900.
Step 5: Precorrin 4 => Precorrin 5. S-Adenosyl-L-methionine + Precorrin 4 <=> S-Adenosyl-L-homocysteine + Precorrin 5 (R05181, EC 2.1.1.133). Catalysed by precorrin-4/cobalt-precorrin-4 C11-methyltransferase: TBXG_001895.
Step 6: Precorrin 5 => Precorrin 6X. Reaction R05219. No gene is listed for this step.
Step 7: Precorrin 6X => Precorrin 6Y. Precorrin 6Y + NADP+ <=> Precorrin 6X + NADPH + H+ (R05150, EC 1.3.1.54). Catalysed by precorrin-6A/cobalt-precorrin-6A reductase: TBXG_001896.
Step 8: Precorrin 6Y => Precorrin 8X. 2 S-Adenosyl-L-methionine + Precorrin 6Y <=> 2 S-Adenosyl-L-homocysteine + Precorrin 8X + CO2 (R05149, EC 2.1.1.132). Catalysed by precorrin-6B C5,15-methyltransferase / cobalt-precorrin-6B C5,C15-methyltransferase: TBXG_001894.
Step 9: Precorrin 8X <=> Hydrogenobyrinate (R05177, EC 5.4.99.61). Catalysed by precorrin-8X/cobalt-precorrin-8 methylmutase: TBXG_001901.
Step 10: Hydrogenobyrinate => Hydrogenobyrinate a,c diamide. Hydrogenobyrinate + 2 L-Glutamine + 2 ATP + 2 H2O <=> Hydrogenobyrinate a,c diamide + 2 Orthophosphate + 2 L-Glutamate + 2 ADP (R05224, EC 6.3.5.9). Catalysed by cobyrinic acid a,c-diamide synthase: TBXG_001114.
Step 11: Hydrogenobyrinate a,c diamide => Cob(II)yrinate a,c diamide. Hydrogenobyrinate a,c diamide + Cobalt ion + ATP + H2O <=> Cob(II)yrinate a,c diamide + Orthophosphate + ADP + H+ (R05227, EC 6.6.1.2). Catalysed by cobaltochelatase CobN: TBXG_001905.

## Heme biosynthesis, plants and bacteria, glutamate => heme (module M00121, partly present)
Step 1: L-Glutamate => L-Glutamyl-tRNA(Glu). tRNA(Glu) + L-Glutamate + ATP <=> L-Glutamyl-tRNA(Glu) + Diphosphate + AMP (R05578, EC 6.1.1.17). Catalysed by glutamyl-tRNA synthetase: TBXG_000968.
Step 2: L-Glutamyl-tRNA(Glu) => (S)-4-Amino-5-oxopentanoate. Reaction R04109 (TBXG_000513), as in step 1 of module M00926.
Step 3: (S)-4-Amino-5-oxopentanoate => 5-Aminolevulinate. Reaction R02272 (TBXG_000528), as in step 2 of module M00926.
Step 4: 5-Aminolevulinate => Porphobilinogen. Reaction R00036 (TBXG_000516), as in step 3 of module M00926.
Step 5: Porphobilinogen => Hydroxymethylbilane. Reaction R00084 (TBXG_000514), as in step 4 of module M00926.
Step 6: Hydroxymethylbilane => Uroporphyrinogen III. Reaction R03165 (TBXG_000263, TBXG_000515), as in step 5 of module M00926.
Step 7: Uroporphyrinogen III => Coproporphyrinogen III. Reaction R03197 (TBXG_001286), as in step 6 of module M00926.
Step 8: Coproporphyrinogen III => Protoporphyrinogen IX. Reaction R03220 or R06895. No gene is listed for this step.
Step 9: Protoporphyrinogen IX => Protoporphyrin. Protoporphyrinogen IX + 3 Oxygen <=> Protoporphyrin + 3 Hydrogen peroxide (R03222, EC 1.3.3.4). Catalysed by protoporphyrinogen/coproporphyrinogen III oxidase: TBXG_001287.
Step 10: Protoporphyrin => Heme. Protoporphyrin + Fe2+ <=> Heme + 2 H+ (R00310, EC 4.98.1.1). Catalysed by protoporphyrin/coproporphyrin ferrochelatase: TBXG_002475.

## Riboflavin biosynthesis, plants and bacteria, GTP => riboflavin/FMN/FAD (module M00125, partly present)
Step 1: GTP => 2,5-Diamino-6-(5-phospho-D-ribosylamino)pyrimidin-4(3H)-one. GTP + 4 H2O <=> Formate + 2,5-Diamino-6-(5-phospho-D-ribosylamino)pyrimidin-4(3H)-one + 2 Orthophosphate (R00425, EC 3.5.4.25). Catalysed by 3,4-dihydroxy 2-butanone 4-phosphate synthase / GTP cyclohydrolase II: TBXG_002034, TBXG_002545.
Step 2: 2,5-Diamino-6-(5-phospho-D-ribosylamino)pyrimidin-4(3H)-one => 5-Amino-6-(5'-phosphoribosylamino)uracil. 2,5-Diamino-6-(5-phospho-D-ribosylamino)pyrimidin-4(3H)-one + H2O <=> 5-Amino-6-(5'-phosphoribosylamino)uracil + Ammonia (R03459, EC 3.5.4.26). Catalysed by diaminohydroxyphosphoribosylaminopyrimidine deaminase / 5-amino-6-(5-phosphoribosylamino)uracil reductase: TBXG_002550.
Step 3: 5-Amino-6-(5'-phosphoribosylamino)uracil => 5-Amino-6-(5'-phospho-D-ribitylamino)uracil. 5-Amino-6-(5'-phospho-D-ribitylamino)uracil + NADP+ <=> 5-Amino-6-(5'-phosphoribosylamino)uracil + NADPH + H+ (R03458, EC 1.1.1.193). Catalysed by diaminohydroxyphosphoribosylaminopyrimidine deaminase / 5-amino-6-(5-phosphoribosylamino)uracil reductase: TBXG_002550.
Step 4: 5-Amino-6-(5'-phospho-D-ribitylamino)uracil => 5-Amino-6-(1-D-ribitylamino)uracil. Reaction R07280. No gene is listed for this step.
Step 5: New starting compound: D-Ribulose 5-phosphate => L-3,4-Dihydroxybutan-2-one 4-phosphate. D-Ribulose 5-phosphate <=> L-3,4-Dihydroxybutan-2-one 4-phosphate + Formate (R07281, EC 4.1.99.12). Catalysed by 3,4-dihydroxy 2-butanone 4-phosphate synthase / GTP cyclohydrolase II: TBXG_002034, TBXG_002545.
Step 6: 5-Amino-6-(1-D-ribitylamino)uracil + L-3,4-Dihydroxybutan-2-one 4-phosphate => 6,7-Dimethyl-8-(D-ribityl)lumazine. 5-Amino-6-(1-D-ribitylamino)uracil + L-3,4-Dihydroxybutan-2-one 4-phosphate <=> 6,7-Dimethyl-8-(D-ribityl)lumazine + 2 H2O + Orthophosphate (R04457, EC 2.5.1.78). Catalysed by 6,7-dimethyl-8-ribityllumazine synthase: TBXG_002544.
Step 7: 6,7-Dimethyl-8-(D-ribityl)lumazine => Riboflavin. 2 6,7-Dimethyl-8-(D-ribityl)lumazine <=> Riboflavin + 5-Amino-6-(1-D-ribitylamino)uracil (R00066, EC 2.5.1.9). Catalysed by riboflavin synthase: TBXG_002547.
Step 8: Riboflavin => FMN. ATP + Riboflavin <=> ADP + FMN (R00549, EC 2.7.1.26). Catalysed by riboflavin kinase / FMN adenylyltransferase: TBXG_001177.
Step 9: FMN => FAD. ATP + FMN <=> Diphosphate + FAD (R00161, EC 2.7.7.2). Catalysed by riboflavin kinase / FMN adenylyltransferase: TBXG_001177.

## Menaquinone biosynthesis, chorismate (+ polyprenyl-PP) => menaquinol (module M00116, partly present)
Step 1: Chorismate <=> Isochorismate. Reaction R01717. No gene is listed for this step.
Step 2: Isochorismate => 2-Succinyl-5-enolpyruvyl-6-hydroxy-3-cyclohexene-1-carboxylate. Isochorismate + 2-Oxoglutarate <=> 2-Succinyl-5-enolpyruvyl-6-hydroxy-3-cyclohexene-1-carboxylate + CO2 (R08165, EC 2.2.1.9). Catalysed by 2-succinyl-5-enolpyruvyl-6-hydroxy-3-cyclohexene-1-carboxylate synthase: TBXG_000557.
Step 3: 2-Succinyl-5-enolpyruvyl-6-hydroxy-3-cyclohexene-1-carboxylate => (1R,6R)-6-Hydroxy-2-succinylcyclohexa-2,4-diene-1-carboxylate. Reaction R08166. No gene is listed for this step.
Step 4: (1R,6R)-6-Hydroxy-2-succinylcyclohexa-2,4-diene-1-carboxylate => 2-Succinylbenzoate. 2-Succinylbenzoate + H2O <=> (1R,6R)-6-Hydroxy-2-succinylcyclohexa-2,4-diene-1-carboxylate (R04031, EC 4.2.1.113). Catalysed by o-succinylbenzoate synthase: TBXG_000555.
Step 5: 2-Succinylbenzoate => 2-Succinylbenzoyl-CoA. ATP + 2-Succinylbenzoate + CoA <=> AMP + Diphosphate + 2-Succinylbenzoyl-CoA (R04030, EC 6.2.1.26). Catalysed by o-succinylbenzoate---CoA ligase: TBXG_000545.
Step 6: 2-Succinylbenzoyl-CoA => 1,4-Dihydroxy-2-naphthoyl-CoA. 2-Succinylbenzoyl-CoA <=> 1,4-Dihydroxy-2-naphthoyl-CoA + H2O (R07263, EC 4.1.3.36). Catalysed by naphthoate synthase: TBXG_000551.
Step 7: 1,4-Dihydroxy-2-naphthoyl-CoA => 1,4-Dihydroxy-2-naphthoate. 1,4-Dihydroxy-2-naphthoyl-CoA + H2O <=> 1,4-Dihydroxy-2-naphthoate + CoA (R07262, EC 3.1.2.28). Catalysed by 1,4-dihydroxy-2-naphthoyl-CoA hydrolase: TBXG_002129.
